BPE_RA8 (Devlin-Moyer/macaw): pyruvate fermentation to butanol I
Organism: an organism or community that the file does not name
4 reactions and 10 genes.

- NAD+ + (S)-3-hydroxybutanoyl-CoA <-> acetoacetyl-CoA + NADH + H+ in the system. (S)-3-hydroxybutyryl-CoA dehydrogenase;hydroxybutyryl-coA dehydrogenase;(S)-3-hydroxybutanoyl-CoA dehydrogeanse (EC 1.1.1.35), encoded by BP0217.
- 2 acetyl-CoA <-> acetoacetyl-CoA + CoA in the system. acetyl-CoA acetyltransferase;acetyl-CoA C-acetyltransferase;acetoacetyl-CoA beta-ketothiolase;acetoacetyl-CoA thiolase (EC 2.3.1.9), encoded by BP0422 or BP0447 or BP2059.
- (S)-3-hydroxybutanoyl-CoA <-> crotonyl-CoA + H2O in the system. (S)-3-hydroxybutanoyl-CoA hydro-lyase (crotonoyl-CoA-forming);3-hydroxybutyryl-CoA dehydratase;crotonase;(S)-3-hydroxybutanoyl-CoA hydratase;crotonyl-CoA hydratase (EC 4.2.1.150), encoded by BP0417 or BP0534 or BP1782 or BP2550.
- crotonyl-CoA + ETF-Reduced -> butanoyl-CoA + ETF-Oxidized + H+ in the system. butyryl-CoA dehydrogenase;butanoyl-CoA dehydrogenase (EC 1.3.8.1), encoded by BP0310 or BP0634. PMID 13130521, 13319294, 13130522, 7601336.